trehalose biosynthesis I in an organism or community that the file does not name
Subsystem of GCA_002222615.2 (dienerlab/2026_strain_course), a genome-scale metabolic model of an organism or community that the file does not name. It holds 3 reactions and 1 gene.

- UDP-glucose + D-glucose-6-phosphate <-> UDP + Trehalose 6-phosphate in the cytosol. UDPglucose:D-glucose-6-phosphate 1-alpha-D-glucosyltransferase (EC 2.4.1.15), encoded by CP022412_2_206.
- UDP-glucose + beta-D-Glucose 6-phosphate <-> UDP + Trehalose 6-phosphate in the cytosol. UDP-glucose:D-glucose-6-phosphate 1-alpha-D-glucosyltransferase (EC 2.4.1.15), encoded by CP022412_2_206.
- UDP-glucose + 6-O-phosphonato-alpha-D-glucopyranose <-> UDP + Trehalose 6-phosphate in the cytosol. UDPglucose:D-glucose-6-phosphate 1-alpha-D-glucosyltransferase (EC 2.4.1.15), encoded by CP022412_2_206.